modelPtHT (jdtibochab/sensitivityAnalysis): Galactoglycerolipid metabolism (part 2 of 3)
Organism: Phaeodactylum tricornutum CCAP 1055/1
298 reactions and 17 genes.

105. Galactolipid galactosyltransferase(20:5(5Z,8Z,11Z,14Z,17Z)/16:0)
   Monogalactosyldiacylglycerol (1-(9Z)-octadecenoyl,2-hexadecanoyl, 18:1(9Z)/16:0) + 1,2-Diacyl-3-O-galactosyl-sn-glycerol(20:5(5Z,8Z,11Z,14Z,17Z)/16:0) -> 1,2-Diacyl-sn-glycerol (1-(9Z)-octadecenoyl,2-hexadecanoyl, 18:1(9Z)/16:0) + Digalactosyl-diacylglycerol(20:5(5Z,8Z,11Z,14Z,17Z)/16:0)  (chloroplast)
   Genes: PHATRDRAFT_12884

106. Galactolipid galactosyltransferase(20:5(5Z,8Z,11Z,14Z,17Z)/16:1(9Z))
   Monogalactosyldiacylglycerol (1-(9Z)-octadecenoyl,2-hexadecanoyl, 18:1(9Z)/16:0) + 1,2-Diacyl-3-O-galactosyl-sn-glycerol(20:5(5Z,8Z,11Z,14Z,17Z)/16:1(9Z)) -> 1,2-Diacyl-sn-glycerol (1-(9Z)-octadecenoyl,2-hexadecanoyl, 18:1(9Z)/16:0) + Digalactosyl-diacylglycerol(20:5(5Z,8Z,11Z,14Z,17Z)/16:1(9Z))  (chloroplast)
   Genes: PHATRDRAFT_12884

107. Galactolipid galactosyltransferase(18:1(9Z)/16:2(9Z,12Z))
   Monogalactosyldiacylglycerol (1-(9Z)-octadecenoyl,2-hexadecanoyl, 18:1(9Z)/16:0) + 1,2-Diacyl-3-O-galactosyl-sn-glycerol(18:1(9Z)/16:2(9Z,12Z)) -> 1,2-Diacyl-sn-glycerol (1-(9Z)-octadecenoyl,2-hexadecanoyl, 18:1(9Z)/16:0) + Digalactosyl-diacylglycerol(18:1(9Z)/16:2(9Z,12Z))  (chloroplast)
   Genes: PHATRDRAFT_12884

108. Galactolipid galactosyltransferase(20:5(5Z,8Z,11Z,14Z,17Z)/16:2(9Z,12Z))
   Monogalactosyldiacylglycerol (1-(9Z)-octadecenoyl,2-hexadecanoyl, 18:1(9Z)/16:0) + 1,2-Diacyl-3-O-galactosyl-sn-glycerol(20:5(5Z,8Z,11Z,14Z,17Z)/16:2(9Z,12Z)) -> 1,2-Diacyl-sn-glycerol (1-(9Z)-octadecenoyl,2-hexadecanoyl, 18:1(9Z)/16:0) + Digalactosyl-diacylglycerol(20:5(5Z,8Z,11Z,14Z,17Z)/16:2(9Z,12Z))  (chloroplast)
   Genes: PHATRDRAFT_12884

109. Galactolipid galactosyltransferase(18:1(9Z)/16:3(6Z,9Z,12Z))
   Monogalactosyldiacylglycerol (1-(9Z)-octadecenoyl,2-hexadecanoyl, 18:1(9Z)/16:0) + 1,2-Diacyl-3-O-galactosyl-sn-glycerol(18:1(9Z)/16:3(6Z,9Z,12Z)) -> 1,2-Diacyl-sn-glycerol (1-(9Z)-octadecenoyl,2-hexadecanoyl, 18:1(9Z)/16:0) + Digalactosyl-diacylglycerol(18:1(9Z)/16:3(6Z,9Z,12Z))  (chloroplast)
   Genes: PHATRDRAFT_12884

110. Galactolipid galactosyltransferase(20:5(5Z,8Z,11Z,14Z,17Z)/16:3(6Z,9Z,12Z))
   Monogalactosyldiacylglycerol (1-(9Z)-octadecenoyl,2-hexadecanoyl, 18:1(9Z)/16:0) + 1,2-Diacyl-3-O-galactosyl-sn-glycerol(20:5(5Z,8Z,11Z,14Z,17Z)/16:3(6Z,9Z,12Z)) -> 1,2-Diacyl-sn-glycerol (1-(9Z)-octadecenoyl,2-hexadecanoyl, 18:1(9Z)/16:0) + Digalactosyl-diacylglycerol(20:5(5Z,8Z,11Z,14Z,17Z)/16:3(6Z,9Z,12Z))  (chloroplast)
   Genes: PHATRDRAFT_12884

111. Galactolipid acylhydrolase (MGDG)(18:1(9Z)/16:0)
   2 H2O + Monogalactosyldiacylglycerol (1-(9Z)-octadecenoyl,2-hexadecanoyl, 18:1(9Z)/16:0) -> 2 H+ + Hexadecanoate (n-C16:0) + Octadecenoate (n-C18:1) + Galactosylglycerol  (chloroplast)
   Genes: PHATRDRAFT_46193

112. Galactolipid galactosyltransferase(16:1(9Z)/16:1(9Z))
   1,2-Diacyl-3-beta-D-galactosyl-sn-glycerol (n-C16 1) + Monogalactosyldiacylglycerol (1-(9Z)-octadecenoyl,2-(9Z)-hexadecenoyl, 18:1(9Z)/16:1(9Z)) -> 1,2-Diacyl-sn-glycerol (1-(9Z)-octadecenoyl,2-(9Z)-hexadecenoyl, 18:1(9Z)/16:1(9Z)) + Digalactosyl-diacylglycerol(n-C16 1)  (chloroplast)
   Genes: PHATRDRAFT_12884

113. Monogalactosyldiacylglycerol synthase (18:1(9Z)/16:1(9Z))
   UDPgalactose + 1,2-Diacyl-sn-glycerol (1-(9Z)-octadecenoyl,2-(9Z)-hexadecenoyl, 18:1(9Z)/16:1(9Z)) -> H+ + UDP + Monogalactosyldiacylglycerol (1-(9Z)-octadecenoyl,2-(9Z)-hexadecenoyl, 18:1(9Z)/16:1(9Z))  (chloroplast)
   Genes: PHATRDRAFT_14125 or PHATRDRAFT_54168 or PHATRDRAFT_9619

114. Delta-12 desaturase (18:1(9Z)/16:2(9Z,12Z))(MGDG sn-2)
   2 H+ + O2 + 2 Reduced ferredoxin + Monogalactosyldiacylglycerol (1-(9Z)-octadecenoyl,2-(9Z)-hexadecenoyl, 18:1(9Z)/16:1(9Z)) -> 2 H2O + 2 Oxidized ferredoxin + 1,2-Diacyl-3-O-galactosyl-sn-glycerol(18:1(9Z)/16:2(9Z,12Z))  (chloroplast)
   Genes: PTD12

115. Delta-6` desaturase (18:1(9Z)/16:3(6Z,9Z,12Z))(MGDG sn-2)
   2 H+ + O2 + 2 Reduced ferredoxin + 1,2-Diacyl-3-O-galactosyl-sn-glycerol(18:1(9Z)/16:2(9Z,12Z)) -> 2 H2O + 2 Oxidized ferredoxin + 1,2-Diacyl-3-O-galactosyl-sn-glycerol(18:1(9Z)/16:3(6Z,9Z,12Z))  (chloroplast)
   Genes: PHATRDRAFT_44622

116. UDP-galactose-dependent DGDG synthase(18:1(9Z)/16:3(6Z,9Z,12Z))
   UDPgalactose + 1,2-Diacyl-3-O-galactosyl-sn-glycerol(18:1(9Z)/16:3(6Z,9Z,12Z)) -> H+ + UDP + Digalactosyl-diacylglycerol(18:1(9Z)/16:3(6Z,9Z,12Z))  (chloroplast)
   Genes: PHATRDRAFT_11390

117. Galactolipid galactosyltransferase(16:1(9Z)/16:0)
   1,2-Diacyl-3-O-galactosyl-sn-glycerol(16:1(9Z)/16:0) + 1,2-Diacyl-3-O-galactosyl-sn-glycerol(18:1(9Z)/16:3(6Z,9Z,12Z)) -> Digalactosyl-diacylglycerol(16:1(9Z)/16:0) + 1,2-Diacyl-sn-glycerol(18:1(9Z)/16:3(6Z,9Z,12Z))  (chloroplast)
   Genes: PHATRDRAFT_12884

118. Monogalactosyldiacylglycerol synthase(18:1(9Z)/16:3(6Z,9Z,12Z))
   UDPgalactose + 1,2-Diacyl-sn-glycerol(18:1(9Z)/16:3(6Z,9Z,12Z)) -> H+ + UDP + 1,2-Diacyl-3-O-galactosyl-sn-glycerol(18:1(9Z)/16:3(6Z,9Z,12Z))  (chloroplast)
   Genes: PHATRDRAFT_14125 or PHATRDRAFT_54168 or PHATRDRAFT_9619

119. Galactolipid galactosyltransferase(16:1(9Z)/16:1(9Z))
   1,2-Diacyl-3-beta-D-galactosyl-sn-glycerol (n-C16 1) + 1,2-Diacyl-3-O-galactosyl-sn-glycerol(18:1(9Z)/16:3(6Z,9Z,12Z)) -> Digalactosyl-diacylglycerol(n-C16 1) + 1,2-Diacyl-sn-glycerol(18:1(9Z)/16:3(6Z,9Z,12Z))  (chloroplast)
   Genes: PHATRDRAFT_12884

120. Galactolipid galactosyltransferase(18:1(9Z)/16:1(9Z))
   Monogalactosyldiacylglycerol (1-(9Z)-octadecenoyl,2-(9Z)-hexadecenoyl, 18:1(9Z)/16:1(9Z)) + 1,2-Diacyl-3-O-galactosyl-sn-glycerol(18:1(9Z)/16:3(6Z,9Z,12Z)) -> Digalactosyldiacylglycerol (1-(9Z)-octadecenoyl,2-(9Z)-hexadecenoyl, 18:1(9Z)/16:1(9Z)) + 1,2-Diacyl-sn-glycerol(18:1(9Z)/16:3(6Z,9Z,12Z))  (chloroplast)
   Genes: PHATRDRAFT_12884

121. Galactolipid galactosyltransferase(20:5(5Z,8Z,11Z,14Z,17Z)/16:0)
   1,2-Diacyl-3-O-galactosyl-sn-glycerol(20:5(5Z,8Z,11Z,14Z,17Z)/16:0) + 1,2-Diacyl-3-O-galactosyl-sn-glycerol(18:1(9Z)/16:3(6Z,9Z,12Z)) -> Digalactosyl-diacylglycerol(20:5(5Z,8Z,11Z,14Z,17Z)/16:0) + 1,2-Diacyl-sn-glycerol(18:1(9Z)/16:3(6Z,9Z,12Z))  (chloroplast)
   Genes: PHATRDRAFT_12884

122. Galactolipid galactosyltransferase(20:5(5Z,8Z,11Z,14Z,17Z)/16:1(9Z))
   1,2-Diacyl-3-O-galactosyl-sn-glycerol(20:5(5Z,8Z,11Z,14Z,17Z)/16:1(9Z)) + 1,2-Diacyl-3-O-galactosyl-sn-glycerol(18:1(9Z)/16:3(6Z,9Z,12Z)) -> Digalactosyl-diacylglycerol(20:5(5Z,8Z,11Z,14Z,17Z)/16:1(9Z)) + 1,2-Diacyl-sn-glycerol(18:1(9Z)/16:3(6Z,9Z,12Z))  (chloroplast)
   Genes: PHATRDRAFT_12884

123. Galactolipid galactosyltransferase(18:1(9Z)/16:2(9Z,12Z))
   1,2-Diacyl-3-O-galactosyl-sn-glycerol(18:1(9Z)/16:2(9Z,12Z)) + 1,2-Diacyl-3-O-galactosyl-sn-glycerol(18:1(9Z)/16:3(6Z,9Z,12Z)) -> Digalactosyl-diacylglycerol(18:1(9Z)/16:2(9Z,12Z)) + 1,2-Diacyl-sn-glycerol(18:1(9Z)/16:3(6Z,9Z,12Z))  (chloroplast)
   Genes: PHATRDRAFT_12884

124. Galactolipid galactosyltransferase(20:5(5Z,8Z,11Z,14Z,17Z)/16:2(9Z,12Z))
   1,2-Diacyl-3-O-galactosyl-sn-glycerol(20:5(5Z,8Z,11Z,14Z,17Z)/16:2(9Z,12Z)) + 1,2-Diacyl-3-O-galactosyl-sn-glycerol(18:1(9Z)/16:3(6Z,9Z,12Z)) -> Digalactosyl-diacylglycerol(20:5(5Z,8Z,11Z,14Z,17Z)/16:2(9Z,12Z)) + 1,2-Diacyl-sn-glycerol(18:1(9Z)/16:3(6Z,9Z,12Z))  (chloroplast)
   Genes: PHATRDRAFT_12884

125. Galactolipid galactosyltransferase(18:1(9Z)/16:3(6Z,9Z,12Z))
   1,2-Diacyl-3-O-galactosyl-sn-glycerol(16:1(9Z)/16:0) + 1,2-Diacyl-3-O-galactosyl-sn-glycerol(18:1(9Z)/16:3(6Z,9Z,12Z)) -> 1,2-Diacyl-sn-glycerol(16:1(9Z)/16:0) + Digalactosyl-diacylglycerol(18:1(9Z)/16:3(6Z,9Z,12Z))  (chloroplast)
   Genes: PHATRDRAFT_12884

126. Galactolipid galactosyltransferase(18:1(9Z)/16:3(6Z,9Z,12Z))
   1,2-Diacyl-3-beta-D-galactosyl-sn-glycerol (n-C16 1) + 1,2-Diacyl-3-O-galactosyl-sn-glycerol(18:1(9Z)/16:3(6Z,9Z,12Z)) -> 1,2-Diacyl-sn-glycerol (dihexadec-9-enoyl, n-C16:1) + Digalactosyl-diacylglycerol(18:1(9Z)/16:3(6Z,9Z,12Z))  (chloroplast)
   Genes: PHATRDRAFT_12884

127. Galactolipid galactosyltransferase(18:1(9Z)/16:3(6Z,9Z,12Z))
   Monogalactosyldiacylglycerol (1-(9Z)-octadecenoyl,2-(9Z)-hexadecenoyl, 18:1(9Z)/16:1(9Z)) + 1,2-Diacyl-3-O-galactosyl-sn-glycerol(18:1(9Z)/16:3(6Z,9Z,12Z)) -> 1,2-Diacyl-sn-glycerol (1-(9Z)-octadecenoyl,2-(9Z)-hexadecenoyl, 18:1(9Z)/16:1(9Z)) + Digalactosyl-diacylglycerol(18:1(9Z)/16:3(6Z,9Z,12Z))  (chloroplast)
   Genes: PHATRDRAFT_12884

128. Galactolipid galactosyltransferase(18:1(9Z)/16:3(6Z,9Z,12Z))
   1,2-Diacyl-3-O-galactosyl-sn-glycerol(20:5(5Z,8Z,11Z,14Z,17Z)/16:0) + 1,2-Diacyl-3-O-galactosyl-sn-glycerol(18:1(9Z)/16:3(6Z,9Z,12Z)) -> 1,2-Diacyl-sn-glycerol(20:5(5Z,8Z,11Z,14Z,17Z)/16:0) + Digalactosyl-diacylglycerol(18:1(9Z)/16:3(6Z,9Z,12Z))  (chloroplast)
   Genes: PHATRDRAFT_12884

129. Monogalactosyldiacylglycerol synthase(20:5(5Z,8Z,11Z,14Z,17Z)/16:0)
   UDPgalactose + 1,2-Diacyl-sn-glycerol(20:5(5Z,8Z,11Z,14Z,17Z)/16:0) -> H+ + UDP + 1,2-Diacyl-3-O-galactosyl-sn-glycerol(20:5(5Z,8Z,11Z,14Z,17Z)/16:0)  (chloroplast)
   Genes: PHATRDRAFT_14125 or PHATRDRAFT_54168 or PHATRDRAFT_9619

130. UDP-galactose-dependent DGDG synthase(20:5(5Z,8Z,11Z,14Z,17Z)/16:0)
   UDPgalactose + 1,2-Diacyl-3-O-galactosyl-sn-glycerol(20:5(5Z,8Z,11Z,14Z,17Z)/16:0) -> H+ + UDP + Digalactosyl-diacylglycerol(20:5(5Z,8Z,11Z,14Z,17Z)/16:0)  (chloroplast)
   Genes: PHATRDRAFT_11390

131. Galactolipid galactosyltransferase(16:1(9Z)/16:0)
   1,2-Diacyl-3-O-galactosyl-sn-glycerol(16:1(9Z)/16:0) + 1,2-Diacyl-3-O-galactosyl-sn-glycerol(20:5(5Z,8Z,11Z,14Z,17Z)/16:0) -> 1,2-Diacyl-sn-glycerol(20:5(5Z,8Z,11Z,14Z,17Z)/16:0) + Digalactosyl-diacylglycerol(16:1(9Z)/16:0)  (chloroplast)
   Genes: PHATRDRAFT_12884

132. Galactolipid galactosyltransferase(16:1(9Z)/16:1(9Z))
   1,2-Diacyl-3-beta-D-galactosyl-sn-glycerol (n-C16 1) + 1,2-Diacyl-3-O-galactosyl-sn-glycerol(20:5(5Z,8Z,11Z,14Z,17Z)/16:0) -> 1,2-Diacyl-sn-glycerol(20:5(5Z,8Z,11Z,14Z,17Z)/16:0) + Digalactosyl-diacylglycerol(n-C16 1)  (chloroplast)
   Genes: PHATRDRAFT_12884

133. Galactolipid galactosyltransferase(18:1(9Z)/16:1(9Z))
   Monogalactosyldiacylglycerol (1-(9Z)-octadecenoyl,2-(9Z)-hexadecenoyl, 18:1(9Z)/16:1(9Z)) + 1,2-Diacyl-3-O-galactosyl-sn-glycerol(20:5(5Z,8Z,11Z,14Z,17Z)/16:0) -> 1,2-Diacyl-sn-glycerol(20:5(5Z,8Z,11Z,14Z,17Z)/16:0) + Digalactosyldiacylglycerol (1-(9Z)-octadecenoyl,2-(9Z)-hexadecenoyl, 18:1(9Z)/16:1(9Z))  (chloroplast)
   Genes: PHATRDRAFT_12884

134. Galactolipid galactosyltransferase(20:5(5Z,8Z,11Z,14Z,17Z)/16:0)
   1,2-Diacyl-3-O-galactosyl-sn-glycerol(16:1(9Z)/16:0) + 1,2-Diacyl-3-O-galactosyl-sn-glycerol(20:5(5Z,8Z,11Z,14Z,17Z)/16:0) -> 1,2-Diacyl-sn-glycerol(16:1(9Z)/16:0) + Digalactosyl-diacylglycerol(20:5(5Z,8Z,11Z,14Z,17Z)/16:0)  (chloroplast)
   Genes: PHATRDRAFT_12884

135. Galactolipid galactosyltransferase(20:5(5Z,8Z,11Z,14Z,17Z)/16:0)
   1,2-Diacyl-3-beta-D-galactosyl-sn-glycerol (n-C16 1) + 1,2-Diacyl-3-O-galactosyl-sn-glycerol(20:5(5Z,8Z,11Z,14Z,17Z)/16:0) -> 1,2-Diacyl-sn-glycerol (dihexadec-9-enoyl, n-C16:1) + Digalactosyl-diacylglycerol(20:5(5Z,8Z,11Z,14Z,17Z)/16:0)  (chloroplast)
   Genes: PHATRDRAFT_12884

136. Galactolipid galactosyltransferase(20:5(5Z,8Z,11Z,14Z,17Z)/16:0)
   Monogalactosyldiacylglycerol (1-(9Z)-octadecenoyl,2-(9Z)-hexadecenoyl, 18:1(9Z)/16:1(9Z)) + 1,2-Diacyl-3-O-galactosyl-sn-glycerol(20:5(5Z,8Z,11Z,14Z,17Z)/16:0) -> 1,2-Diacyl-sn-glycerol (1-(9Z)-octadecenoyl,2-(9Z)-hexadecenoyl, 18:1(9Z)/16:1(9Z)) + Digalactosyl-diacylglycerol(20:5(5Z,8Z,11Z,14Z,17Z)/16:0)  (chloroplast)
   Genes: PHATRDRAFT_12884

137. Galactolipid galactosyltransferase(20:5(5Z,8Z,11Z,14Z,17Z)/16:0)
   2 1,2-Diacyl-3-O-galactosyl-sn-glycerol(20:5(5Z,8Z,11Z,14Z,17Z)/16:0) -> 1,2-Diacyl-sn-glycerol(20:5(5Z,8Z,11Z,14Z,17Z)/16:0) + Digalactosyl-diacylglycerol(20:5(5Z,8Z,11Z,14Z,17Z)/16:0)  (chloroplast)
   Genes: PHATRDRAFT_12884

138. Galactolipid galactosyltransferase(20:5(5Z,8Z,11Z,14Z,17Z)/16:0)
   1,2-Diacyl-3-O-galactosyl-sn-glycerol(20:5(5Z,8Z,11Z,14Z,17Z)/16:0) + 1,2-Diacyl-3-O-galactosyl-sn-glycerol(20:5(5Z,8Z,11Z,14Z,17Z)/16:1(9Z)) -> 1,2-Diacyl-sn-glycerol(20:5(5Z,8Z,11Z,14Z,17Z)/16:1(9Z)) + Digalactosyl-diacylglycerol(20:5(5Z,8Z,11Z,14Z,17Z)/16:0)  (chloroplast)
   Genes: PHATRDRAFT_12884

139. Monogalactosyldiacylglycerol synthase(20:5(5Z,8Z,11Z,14Z,17Z)/16:1(9Z))
   UDPgalactose + 1,2-Diacyl-sn-glycerol(20:5(5Z,8Z,11Z,14Z,17Z)/16:1(9Z)) -> H+ + UDP + 1,2-Diacyl-3-O-galactosyl-sn-glycerol(20:5(5Z,8Z,11Z,14Z,17Z)/16:1(9Z))  (chloroplast)
   Genes: PHATRDRAFT_14125 or PHATRDRAFT_54168 or PHATRDRAFT_9619

140. Delta-12 desaturase (20:5(5Z,8Z,11Z,14Z,17Z)/16:2(9Z,12Z))(MGDG sn-2)
   2 H+ + O2 + 2 Reduced ferredoxin + 1,2-Diacyl-3-O-galactosyl-sn-glycerol(20:5(5Z,8Z,11Z,14Z,17Z)/16:1(9Z)) -> 2 H2O + 2 Oxidized ferredoxin + 1,2-Diacyl-3-O-galactosyl-sn-glycerol(20:5(5Z,8Z,11Z,14Z,17Z)/16:2(9Z,12Z))  (chloroplast)
   Genes: PTD12

141. Delta-6` desaturase (20:5(5Z,8Z,11Z,14Z,17Z)/16:3(6Z,9Z,12Z))(MGDG sn-2)
   2 H+ + O2 + 2 Reduced ferredoxin + 1,2-Diacyl-3-O-galactosyl-sn-glycerol(20:5(5Z,8Z,11Z,14Z,17Z)/16:2(9Z,12Z)) -> 2 H2O + 2 Oxidized ferredoxin + 1,2-Diacyl-3-O-galactosyl-sn-glycerol(20:5(5Z,8Z,11Z,14Z,17Z)/16:3(6Z,9Z,12Z))  (chloroplast)
   Genes: PHATRDRAFT_44622

142. Delta-15 desaturase (20:5(5Z,8Z,11Z,14Z,17Z)/16:4(6Z,9Z,12Z,15Z))(MGDG sn-2)
   2 H+ + O2 + 2 Reduced ferredoxin + 1,2-Diacyl-3-O-galactosyl-sn-glycerol(20:5(5Z,8Z,11Z,14Z,17Z)/16:3(6Z,9Z,12Z)) -> 2 H2O + 2 Oxidized ferredoxin + 1,2-Diacyl-3-O-galactosyl-sn-glycerol(20:5(5Z,8Z,11Z,14Z,17Z)/16:4(6Z,9Z,12Z,15Z))  (chloroplast)
   Genes: PHATRDRAFT_46383

143. Galactolipid galactosyltransferase(16:1(9Z)/16:0)
   1,2-Diacyl-3-O-galactosyl-sn-glycerol(16:1(9Z)/16:0) + 1,2-Diacyl-3-O-galactosyl-sn-glycerol(20:5(5Z,8Z,11Z,14Z,17Z)/16:4(6Z,9Z,12Z,15Z)) -> Digalactosyl-diacylglycerol(16:1(9Z)/16:0) + 1,2-Diacyl-sn-glycerol(20:5(5Z,8Z,11Z,14Z,17Z)/16:4(6Z,9Z,12Z,15Z))  (chloroplast)
   Genes: PHATRDRAFT_12884

144. Monogalactosyldiacylglycerol synthase(20:5(5Z,8Z,11Z,14Z,17Z)/16:4(6Z,9Z,12Z,15Z))
   UDPgalactose + 1,2-Diacyl-sn-glycerol(20:5(5Z,8Z,11Z,14Z,17Z)/16:4(6Z,9Z,12Z,15Z)) -> H+ + UDP + 1,2-Diacyl-3-O-galactosyl-sn-glycerol(20:5(5Z,8Z,11Z,14Z,17Z)/16:4(6Z,9Z,12Z,15Z))  (chloroplast)
   Genes: PHATRDRAFT_14125 or PHATRDRAFT_54168 or PHATRDRAFT_9619

145. Galactolipid galactosyltransferase(16:1(9Z)/16:1(9Z))
   1,2-Diacyl-3-beta-D-galactosyl-sn-glycerol (n-C16 1) + 1,2-Diacyl-3-O-galactosyl-sn-glycerol(20:5(5Z,8Z,11Z,14Z,17Z)/16:4(6Z,9Z,12Z,15Z)) -> Digalactosyl-diacylglycerol(n-C16 1) + 1,2-Diacyl-sn-glycerol(20:5(5Z,8Z,11Z,14Z,17Z)/16:4(6Z,9Z,12Z,15Z))  (chloroplast)
   Genes: PHATRDRAFT_12884

146. Galactolipid galactosyltransferase(18:1(9Z)/16:1(9Z))
   Monogalactosyldiacylglycerol (1-(9Z)-octadecenoyl,2-(9Z)-hexadecenoyl, 18:1(9Z)/16:1(9Z)) + 1,2-Diacyl-3-O-galactosyl-sn-glycerol(20:5(5Z,8Z,11Z,14Z,17Z)/16:4(6Z,9Z,12Z,15Z)) -> Digalactosyldiacylglycerol (1-(9Z)-octadecenoyl,2-(9Z)-hexadecenoyl, 18:1(9Z)/16:1(9Z)) + 1,2-Diacyl-sn-glycerol(20:5(5Z,8Z,11Z,14Z,17Z)/16:4(6Z,9Z,12Z,15Z))  (chloroplast)
   Genes: PHATRDRAFT_12884

147. Galactolipid galactosyltransferase(20:5(5Z,8Z,11Z,14Z,17Z)/16:0)
   1,2-Diacyl-3-O-galactosyl-sn-glycerol(20:5(5Z,8Z,11Z,14Z,17Z)/16:0) + 1,2-Diacyl-3-O-galactosyl-sn-glycerol(20:5(5Z,8Z,11Z,14Z,17Z)/16:4(6Z,9Z,12Z,15Z)) -> Digalactosyl-diacylglycerol(20:5(5Z,8Z,11Z,14Z,17Z)/16:0) + 1,2-Diacyl-sn-glycerol(20:5(5Z,8Z,11Z,14Z,17Z)/16:4(6Z,9Z,12Z,15Z))  (chloroplast)
   Genes: PHATRDRAFT_12884

148. Galactolipid galactosyltransferase(20:5(5Z,8Z,11Z,14Z,17Z)/16:1(9Z))
   1,2-Diacyl-3-O-galactosyl-sn-glycerol(20:5(5Z,8Z,11Z,14Z,17Z)/16:1(9Z)) + 1,2-Diacyl-3-O-galactosyl-sn-glycerol(20:5(5Z,8Z,11Z,14Z,17Z)/16:4(6Z,9Z,12Z,15Z)) -> Digalactosyl-diacylglycerol(20:5(5Z,8Z,11Z,14Z,17Z)/16:1(9Z)) + 1,2-Diacyl-sn-glycerol(20:5(5Z,8Z,11Z,14Z,17Z)/16:4(6Z,9Z,12Z,15Z))  (chloroplast)
   Genes: PHATRDRAFT_12884

149. Galactolipid galactosyltransferase(18:1(9Z)/16:2(9Z,12Z))
   1,2-Diacyl-3-O-galactosyl-sn-glycerol(18:1(9Z)/16:2(9Z,12Z)) + 1,2-Diacyl-3-O-galactosyl-sn-glycerol(20:5(5Z,8Z,11Z,14Z,17Z)/16:4(6Z,9Z,12Z,15Z)) -> Digalactosyl-diacylglycerol(18:1(9Z)/16:2(9Z,12Z)) + 1,2-Diacyl-sn-glycerol(20:5(5Z,8Z,11Z,14Z,17Z)/16:4(6Z,9Z,12Z,15Z))  (chloroplast)
   Genes: PHATRDRAFT_12884

150. Galactolipid galactosyltransferase(20:5(5Z,8Z,11Z,14Z,17Z)/16:2(9Z,12Z))
   1,2-Diacyl-3-O-galactosyl-sn-glycerol(20:5(5Z,8Z,11Z,14Z,17Z)/16:2(9Z,12Z)) + 1,2-Diacyl-3-O-galactosyl-sn-glycerol(20:5(5Z,8Z,11Z,14Z,17Z)/16:4(6Z,9Z,12Z,15Z)) -> Digalactosyl-diacylglycerol(20:5(5Z,8Z,11Z,14Z,17Z)/16:2(9Z,12Z)) + 1,2-Diacyl-sn-glycerol(20:5(5Z,8Z,11Z,14Z,17Z)/16:4(6Z,9Z,12Z,15Z))  (chloroplast)
   Genes: PHATRDRAFT_12884

151. Galactolipid galactosyltransferase(18:1(9Z)/16:3(6Z,9Z,12Z))
   1,2-Diacyl-3-O-galactosyl-sn-glycerol(18:1(9Z)/16:3(6Z,9Z,12Z)) + 1,2-Diacyl-3-O-galactosyl-sn-glycerol(20:5(5Z,8Z,11Z,14Z,17Z)/16:4(6Z,9Z,12Z,15Z)) -> Digalactosyl-diacylglycerol(18:1(9Z)/16:3(6Z,9Z,12Z)) + 1,2-Diacyl-sn-glycerol(20:5(5Z,8Z,11Z,14Z,17Z)/16:4(6Z,9Z,12Z,15Z))  (chloroplast)
   Genes: PHATRDRAFT_12884

152. Galactolipid galactosyltransferase(20:5(5Z,8Z,11Z,14Z,17Z)/16:3(6Z,9Z,12Z))
   1,2-Diacyl-3-O-galactosyl-sn-glycerol(20:5(5Z,8Z,11Z,14Z,17Z)/16:3(6Z,9Z,12Z)) + 1,2-Diacyl-3-O-galactosyl-sn-glycerol(20:5(5Z,8Z,11Z,14Z,17Z)/16:4(6Z,9Z,12Z,15Z)) -> Digalactosyl-diacylglycerol(20:5(5Z,8Z,11Z,14Z,17Z)/16:3(6Z,9Z,12Z)) + 1,2-Diacyl-sn-glycerol(20:5(5Z,8Z,11Z,14Z,17Z)/16:4(6Z,9Z,12Z,15Z))  (chloroplast)
   Genes: PHATRDRAFT_12884

153. Galactolipid acylhydrolase (MGDG)(20:5(5Z,8Z,11Z,14Z,17Z)/16:4(6Z,9Z,12Z,15Z))
   2 H2O + 1,2-Diacyl-3-O-galactosyl-sn-glycerol(20:5(5Z,8Z,11Z,14Z,17Z)/16:4(6Z,9Z,12Z,15Z)) -> 2 H+ + Timnodonic acid C20:5, n-3 + (6Z,9Z,12Z,15Z)-hexadecatetraenoate (C16:4) + Galactosylglycerol  (chloroplast)
   Genes: PHATRDRAFT_46193

154. UDP-galactose-dependent DGDG synthase(20:5(5Z,8Z,11Z,14Z,17Z)/16:3(6Z,9Z,12Z))
   UDPgalactose + 1,2-Diacyl-3-O-galactosyl-sn-glycerol(20:5(5Z,8Z,11Z,14Z,17Z)/16:3(6Z,9Z,12Z)) -> H+ + UDP + Digalactosyl-diacylglycerol(20:5(5Z,8Z,11Z,14Z,17Z)/16:3(6Z,9Z,12Z))  (chloroplast)
   Genes: PHATRDRAFT_11390

155. Galactolipid galactosyltransferase(16:1(9Z)/16:0)
   1,2-Diacyl-3-O-galactosyl-sn-glycerol(16:1(9Z)/16:0) + 1,2-Diacyl-3-O-galactosyl-sn-glycerol(20:5(5Z,8Z,11Z,14Z,17Z)/16:3(6Z,9Z,12Z)) -> Digalactosyl-diacylglycerol(16:1(9Z)/16:0) + 1,2-Diacyl-sn-glycerol(20:5(5Z,8Z,11Z,14Z,17Z)/16:3(6Z,9Z,12Z))  (chloroplast)
   Genes: PHATRDRAFT_12884

156. Monogalactosyldiacylglycerol synthase(20:5(5Z,8Z,11Z,14Z,17Z)/16:3(6Z,9Z,12Z))
   UDPgalactose + 1,2-Diacyl-sn-glycerol(20:5(5Z,8Z,11Z,14Z,17Z)/16:3(6Z,9Z,12Z)) -> H+ + UDP + 1,2-Diacyl-3-O-galactosyl-sn-glycerol(20:5(5Z,8Z,11Z,14Z,17Z)/16:3(6Z,9Z,12Z))  (chloroplast)
   Genes: PHATRDRAFT_14125 or PHATRDRAFT_54168 or PHATRDRAFT_9619

157. Galactolipid galactosyltransferase(16:1(9Z)/16:1(9Z))
   1,2-Diacyl-3-beta-D-galactosyl-sn-glycerol (n-C16 1) + 1,2-Diacyl-3-O-galactosyl-sn-glycerol(20:5(5Z,8Z,11Z,14Z,17Z)/16:3(6Z,9Z,12Z)) -> Digalactosyl-diacylglycerol(n-C16 1) + 1,2-Diacyl-sn-glycerol(20:5(5Z,8Z,11Z,14Z,17Z)/16:3(6Z,9Z,12Z))  (chloroplast)
   Genes: PHATRDRAFT_12884

158. Galactolipid galactosyltransferase(18:1(9Z)/16:1(9Z))
   Monogalactosyldiacylglycerol (1-(9Z)-octadecenoyl,2-(9Z)-hexadecenoyl, 18:1(9Z)/16:1(9Z)) + 1,2-Diacyl-3-O-galactosyl-sn-glycerol(20:5(5Z,8Z,11Z,14Z,17Z)/16:3(6Z,9Z,12Z)) -> Digalactosyldiacylglycerol (1-(9Z)-octadecenoyl,2-(9Z)-hexadecenoyl, 18:1(9Z)/16:1(9Z)) + 1,2-Diacyl-sn-glycerol(20:5(5Z,8Z,11Z,14Z,17Z)/16:3(6Z,9Z,12Z))  (chloroplast)
   Genes: PHATRDRAFT_12884

159. Galactolipid galactosyltransferase(20:5(5Z,8Z,11Z,14Z,17Z)/16:0)
   1,2-Diacyl-3-O-galactosyl-sn-glycerol(20:5(5Z,8Z,11Z,14Z,17Z)/16:0) + 1,2-Diacyl-3-O-galactosyl-sn-glycerol(20:5(5Z,8Z,11Z,14Z,17Z)/16:3(6Z,9Z,12Z)) -> Digalactosyl-diacylglycerol(20:5(5Z,8Z,11Z,14Z,17Z)/16:0) + 1,2-Diacyl-sn-glycerol(20:5(5Z,8Z,11Z,14Z,17Z)/16:3(6Z,9Z,12Z))  (chloroplast)
   Genes: PHATRDRAFT_12884

160. Galactolipid galactosyltransferase(20:5(5Z,8Z,11Z,14Z,17Z)/16:1(9Z))
   1,2-Diacyl-3-O-galactosyl-sn-glycerol(20:5(5Z,8Z,11Z,14Z,17Z)/16:1(9Z)) + 1,2-Diacyl-3-O-galactosyl-sn-glycerol(20:5(5Z,8Z,11Z,14Z,17Z)/16:3(6Z,9Z,12Z)) -> Digalactosyl-diacylglycerol(20:5(5Z,8Z,11Z,14Z,17Z)/16:1(9Z)) + 1,2-Diacyl-sn-glycerol(20:5(5Z,8Z,11Z,14Z,17Z)/16:3(6Z,9Z,12Z))  (chloroplast)
   Genes: PHATRDRAFT_12884

161. Galactolipid galactosyltransferase(18:1(9Z)/16:2(9Z,12Z))
   1,2-Diacyl-3-O-galactosyl-sn-glycerol(18:1(9Z)/16:2(9Z,12Z)) + 1,2-Diacyl-3-O-galactosyl-sn-glycerol(20:5(5Z,8Z,11Z,14Z,17Z)/16:3(6Z,9Z,12Z)) -> Digalactosyl-diacylglycerol(18:1(9Z)/16:2(9Z,12Z)) + 1,2-Diacyl-sn-glycerol(20:5(5Z,8Z,11Z,14Z,17Z)/16:3(6Z,9Z,12Z))  (chloroplast)
   Genes: PHATRDRAFT_12884

162. Galactolipid galactosyltransferase(20:5(5Z,8Z,11Z,14Z,17Z)/16:2(9Z,12Z))
   1,2-Diacyl-3-O-galactosyl-sn-glycerol(20:5(5Z,8Z,11Z,14Z,17Z)/16:2(9Z,12Z)) + 1,2-Diacyl-3-O-galactosyl-sn-glycerol(20:5(5Z,8Z,11Z,14Z,17Z)/16:3(6Z,9Z,12Z)) -> Digalactosyl-diacylglycerol(20:5(5Z,8Z,11Z,14Z,17Z)/16:2(9Z,12Z)) + 1,2-Diacyl-sn-glycerol(20:5(5Z,8Z,11Z,14Z,17Z)/16:3(6Z,9Z,12Z))  (chloroplast)
   Genes: PHATRDRAFT_12884

163. Galactolipid galactosyltransferase(18:1(9Z)/16:3(6Z,9Z,12Z))
   1,2-Diacyl-3-O-galactosyl-sn-glycerol(18:1(9Z)/16:3(6Z,9Z,12Z)) + 1,2-Diacyl-3-O-galactosyl-sn-glycerol(20:5(5Z,8Z,11Z,14Z,17Z)/16:3(6Z,9Z,12Z)) -> Digalactosyl-diacylglycerol(18:1(9Z)/16:3(6Z,9Z,12Z)) + 1,2-Diacyl-sn-glycerol(20:5(5Z,8Z,11Z,14Z,17Z)/16:3(6Z,9Z,12Z))  (chloroplast)
   Genes: PHATRDRAFT_12884

164. Galactolipid galactosyltransferase(20:5(5Z,8Z,11Z,14Z,17Z)/16:3(6Z,9Z,12Z))
   1,2-Diacyl-3-O-galactosyl-sn-glycerol(16:1(9Z)/16:0) + 1,2-Diacyl-3-O-galactosyl-sn-glycerol(20:5(5Z,8Z,11Z,14Z,17Z)/16:3(6Z,9Z,12Z)) -> 1,2-Diacyl-sn-glycerol(16:1(9Z)/16:0) + Digalactosyl-diacylglycerol(20:5(5Z,8Z,11Z,14Z,17Z)/16:3(6Z,9Z,12Z))  (chloroplast)
   Genes: PHATRDRAFT_12884

165. Galactolipid galactosyltransferase(20:5(5Z,8Z,11Z,14Z,17Z)/16:3(6Z,9Z,12Z))
   1,2-Diacyl-3-beta-D-galactosyl-sn-glycerol (n-C16 1) + 1,2-Diacyl-3-O-galactosyl-sn-glycerol(20:5(5Z,8Z,11Z,14Z,17Z)/16:3(6Z,9Z,12Z)) -> 1,2-Diacyl-sn-glycerol (dihexadec-9-enoyl, n-C16:1) + Digalactosyl-diacylglycerol(20:5(5Z,8Z,11Z,14Z,17Z)/16:3(6Z,9Z,12Z))  (chloroplast)
   Genes: PHATRDRAFT_12884

166. Galactolipid galactosyltransferase(20:5(5Z,8Z,11Z,14Z,17Z)/16:3(6Z,9Z,12Z))
   Monogalactosyldiacylglycerol (1-(9Z)-octadecenoyl,2-(9Z)-hexadecenoyl, 18:1(9Z)/16:1(9Z)) + 1,2-Diacyl-3-O-galactosyl-sn-glycerol(20:5(5Z,8Z,11Z,14Z,17Z)/16:3(6Z,9Z,12Z)) -> 1,2-Diacyl-sn-glycerol (1-(9Z)-octadecenoyl,2-(9Z)-hexadecenoyl, 18:1(9Z)/16:1(9Z)) + Digalactosyl-diacylglycerol(20:5(5Z,8Z,11Z,14Z,17Z)/16:3(6Z,9Z,12Z))  (chloroplast)
   Genes: PHATRDRAFT_12884

167. Galactolipid galactosyltransferase(20:5(5Z,8Z,11Z,14Z,17Z)/16:3(6Z,9Z,12Z))
   1,2-Diacyl-3-O-galactosyl-sn-glycerol(20:5(5Z,8Z,11Z,14Z,17Z)/16:0) + 1,2-Diacyl-3-O-galactosyl-sn-glycerol(20:5(5Z,8Z,11Z,14Z,17Z)/16:3(6Z,9Z,12Z)) -> 1,2-Diacyl-sn-glycerol(20:5(5Z,8Z,11Z,14Z,17Z)/16:0) + Digalactosyl-diacylglycerol(20:5(5Z,8Z,11Z,14Z,17Z)/16:3(6Z,9Z,12Z))  (chloroplast)
   Genes: PHATRDRAFT_12884

168. Galactolipid galactosyltransferase(20:5(5Z,8Z,11Z,14Z,17Z)/16:3(6Z,9Z,12Z))
   1,2-Diacyl-3-O-galactosyl-sn-glycerol(20:5(5Z,8Z,11Z,14Z,17Z)/16:1(9Z)) + 1,2-Diacyl-3-O-galactosyl-sn-glycerol(20:5(5Z,8Z,11Z,14Z,17Z)/16:3(6Z,9Z,12Z)) -> 1,2-Diacyl-sn-glycerol(20:5(5Z,8Z,11Z,14Z,17Z)/16:1(9Z)) + Digalactosyl-diacylglycerol(20:5(5Z,8Z,11Z,14Z,17Z)/16:3(6Z,9Z,12Z))  (chloroplast)
   Genes: PHATRDRAFT_12884

169. Galactolipid galactosyltransferase(20:5(5Z,8Z,11Z,14Z,17Z)/16:3(6Z,9Z,12Z))
   1,2-Diacyl-3-O-galactosyl-sn-glycerol(18:1(9Z)/16:2(9Z,12Z)) + 1,2-Diacyl-3-O-galactosyl-sn-glycerol(20:5(5Z,8Z,11Z,14Z,17Z)/16:3(6Z,9Z,12Z)) -> Digalactosyl-diacylglycerol(20:5(5Z,8Z,11Z,14Z,17Z)/16:3(6Z,9Z,12Z)) + 1,2-Diacyl-sn-glycerol(18:1(9Z)/16:2(9Z,12Z))  (chloroplast)
   Genes: PHATRDRAFT_12884

170. Monogalactosyldiacylglycerol synthase(18:1(9Z)/16:2(9Z,12Z))
   UDPgalactose + 1,2-Diacyl-sn-glycerol(18:1(9Z)/16:2(9Z,12Z)) -> H+ + UDP + 1,2-Diacyl-3-O-galactosyl-sn-glycerol(18:1(9Z)/16:2(9Z,12Z))  (chloroplast)
   Genes: PHATRDRAFT_14125 or PHATRDRAFT_54168 or PHATRDRAFT_9619

171. UDP-galactose-dependent DGDG synthase(18:1(9Z)/16:2(9Z,12Z))
   UDPgalactose + 1,2-Diacyl-3-O-galactosyl-sn-glycerol(18:1(9Z)/16:2(9Z,12Z)) -> H+ + UDP + Digalactosyl-diacylglycerol(18:1(9Z)/16:2(9Z,12Z))  (chloroplast)
   Genes: PHATRDRAFT_11390

172. Galactolipid galactosyltransferase(16:1(9Z)/16:0)
   1,2-Diacyl-3-O-galactosyl-sn-glycerol(16:1(9Z)/16:0) + 1,2-Diacyl-3-O-galactosyl-sn-glycerol(18:1(9Z)/16:2(9Z,12Z)) -> Digalactosyl-diacylglycerol(16:1(9Z)/16:0) + 1,2-Diacyl-sn-glycerol(18:1(9Z)/16:2(9Z,12Z))  (chloroplast)
   Genes: PHATRDRAFT_12884

173. Galactolipid galactosyltransferase(16:1(9Z)/16:1(9Z))
   1,2-Diacyl-3-beta-D-galactosyl-sn-glycerol (n-C16 1) + 1,2-Diacyl-3-O-galactosyl-sn-glycerol(18:1(9Z)/16:2(9Z,12Z)) -> Digalactosyl-diacylglycerol(n-C16 1) + 1,2-Diacyl-sn-glycerol(18:1(9Z)/16:2(9Z,12Z))  (chloroplast)
   Genes: PHATRDRAFT_12884

174. Galactolipid galactosyltransferase(18:1(9Z)/16:1(9Z))
   Monogalactosyldiacylglycerol (1-(9Z)-octadecenoyl,2-(9Z)-hexadecenoyl, 18:1(9Z)/16:1(9Z)) + 1,2-Diacyl-3-O-galactosyl-sn-glycerol(18:1(9Z)/16:2(9Z,12Z)) -> Digalactosyldiacylglycerol (1-(9Z)-octadecenoyl,2-(9Z)-hexadecenoyl, 18:1(9Z)/16:1(9Z)) + 1,2-Diacyl-sn-glycerol(18:1(9Z)/16:2(9Z,12Z))  (chloroplast)
   Genes: PHATRDRAFT_12884

175. Galactolipid galactosyltransferase(20:5(5Z,8Z,11Z,14Z,17Z)/16:0)
   1,2-Diacyl-3-O-galactosyl-sn-glycerol(20:5(5Z,8Z,11Z,14Z,17Z)/16:0) + 1,2-Diacyl-3-O-galactosyl-sn-glycerol(18:1(9Z)/16:2(9Z,12Z)) -> Digalactosyl-diacylglycerol(20:5(5Z,8Z,11Z,14Z,17Z)/16:0) + 1,2-Diacyl-sn-glycerol(18:1(9Z)/16:2(9Z,12Z))  (chloroplast)
   Genes: PHATRDRAFT_12884

176. Galactolipid galactosyltransferase(20:5(5Z,8Z,11Z,14Z,17Z)/16:1(9Z))
   1,2-Diacyl-3-O-galactosyl-sn-glycerol(20:5(5Z,8Z,11Z,14Z,17Z)/16:1(9Z)) + 1,2-Diacyl-3-O-galactosyl-sn-glycerol(18:1(9Z)/16:2(9Z,12Z)) -> Digalactosyl-diacylglycerol(20:5(5Z,8Z,11Z,14Z,17Z)/16:1(9Z)) + 1,2-Diacyl-sn-glycerol(18:1(9Z)/16:2(9Z,12Z))  (chloroplast)
   Genes: PHATRDRAFT_12884

177. Galactolipid galactosyltransferase(18:1(9Z)/16:2(9Z,12Z))
   1,2-Diacyl-3-O-galactosyl-sn-glycerol(16:1(9Z)/16:0) + 1,2-Diacyl-3-O-galactosyl-sn-glycerol(18:1(9Z)/16:2(9Z,12Z)) -> 1,2-Diacyl-sn-glycerol(16:1(9Z)/16:0) + Digalactosyl-diacylglycerol(18:1(9Z)/16:2(9Z,12Z))  (chloroplast)
   Genes: PHATRDRAFT_12884

178. Galactolipid galactosyltransferase(18:1(9Z)/16:2(9Z,12Z))
   1,2-Diacyl-3-beta-D-galactosyl-sn-glycerol (n-C16 1) + 1,2-Diacyl-3-O-galactosyl-sn-glycerol(18:1(9Z)/16:2(9Z,12Z)) -> 1,2-Diacyl-sn-glycerol (dihexadec-9-enoyl, n-C16:1) + Digalactosyl-diacylglycerol(18:1(9Z)/16:2(9Z,12Z))  (chloroplast)
   Genes: PHATRDRAFT_12884

179. Galactolipid galactosyltransferase(18:1(9Z)/16:2(9Z,12Z))
   Monogalactosyldiacylglycerol (1-(9Z)-octadecenoyl,2-(9Z)-hexadecenoyl, 18:1(9Z)/16:1(9Z)) + 1,2-Diacyl-3-O-galactosyl-sn-glycerol(18:1(9Z)/16:2(9Z,12Z)) -> 1,2-Diacyl-sn-glycerol (1-(9Z)-octadecenoyl,2-(9Z)-hexadecenoyl, 18:1(9Z)/16:1(9Z)) + Digalactosyl-diacylglycerol(18:1(9Z)/16:2(9Z,12Z))  (chloroplast)
   Genes: PHATRDRAFT_12884

180. Galactolipid galactosyltransferase(18:1(9Z)/16:2(9Z,12Z))
   1,2-Diacyl-3-O-galactosyl-sn-glycerol(20:5(5Z,8Z,11Z,14Z,17Z)/16:0) + 1,2-Diacyl-3-O-galactosyl-sn-glycerol(18:1(9Z)/16:2(9Z,12Z)) -> 1,2-Diacyl-sn-glycerol(20:5(5Z,8Z,11Z,14Z,17Z)/16:0) + Digalactosyl-diacylglycerol(18:1(9Z)/16:2(9Z,12Z))  (chloroplast)
   Genes: PHATRDRAFT_12884

181. Galactolipid galactosyltransferase(18:1(9Z)/16:2(9Z,12Z))
   1,2-Diacyl-3-O-galactosyl-sn-glycerol(20:5(5Z,8Z,11Z,14Z,17Z)/16:1(9Z)) + 1,2-Diacyl-3-O-galactosyl-sn-glycerol(18:1(9Z)/16:2(9Z,12Z)) -> 1,2-Diacyl-sn-glycerol(20:5(5Z,8Z,11Z,14Z,17Z)/16:1(9Z)) + Digalactosyl-diacylglycerol(18:1(9Z)/16:2(9Z,12Z))  (chloroplast)
   Genes: PHATRDRAFT_12884

182. Galactolipid galactosyltransferase(18:1(9Z)/16:2(9Z,12Z))
   2 1,2-Diacyl-3-O-galactosyl-sn-glycerol(18:1(9Z)/16:2(9Z,12Z)) -> Digalactosyl-diacylglycerol(18:1(9Z)/16:2(9Z,12Z)) + 1,2-Diacyl-sn-glycerol(18:1(9Z)/16:2(9Z,12Z))  (chloroplast)
   Genes: PHATRDRAFT_12884

183. Galactolipid galactosyltransferase(18:1(9Z)/16:2(9Z,12Z))
   1,2-Diacyl-3-O-galactosyl-sn-glycerol(18:1(9Z)/16:2(9Z,12Z)) + 1,2-Diacyl-3-O-galactosyl-sn-glycerol(20:5(5Z,8Z,11Z,14Z,17Z)/16:2(9Z,12Z)) -> Digalactosyl-diacylglycerol(18:1(9Z)/16:2(9Z,12Z)) + 1,2-Diacyl-sn-glycerol(20:5(5Z,8Z,11Z,14Z,17Z)/16:2(9Z,12Z))  (chloroplast)
   Genes: PHATRDRAFT_12884

184. Monogalactosyldiacylglycerol synthase(20:5(5Z,8Z,11Z,14Z,17Z)/16:2(9Z,12Z))
   UDPgalactose + 1,2-Diacyl-sn-glycerol(20:5(5Z,8Z,11Z,14Z,17Z)/16:2(9Z,12Z)) -> H+ + UDP + 1,2-Diacyl-3-O-galactosyl-sn-glycerol(20:5(5Z,8Z,11Z,14Z,17Z)/16:2(9Z,12Z))  (chloroplast)
   Genes: PHATRDRAFT_14125 or PHATRDRAFT_54168 or PHATRDRAFT_9619

185. UDP-galactose-dependent DGDG synthase(20:5(5Z,8Z,11Z,14Z,17Z)/16:2(9Z,12Z))
   UDPgalactose + 1,2-Diacyl-3-O-galactosyl-sn-glycerol(20:5(5Z,8Z,11Z,14Z,17Z)/16:2(9Z,12Z)) -> H+ + UDP + Digalactosyl-diacylglycerol(20:5(5Z,8Z,11Z,14Z,17Z)/16:2(9Z,12Z))  (chloroplast)
   Genes: PHATRDRAFT_11390

186. Galactolipid galactosyltransferase(16:1(9Z)/16:0)
   1,2-Diacyl-3-O-galactosyl-sn-glycerol(16:1(9Z)/16:0) + 1,2-Diacyl-3-O-galactosyl-sn-glycerol(20:5(5Z,8Z,11Z,14Z,17Z)/16:2(9Z,12Z)) -> Digalactosyl-diacylglycerol(16:1(9Z)/16:0) + 1,2-Diacyl-sn-glycerol(20:5(5Z,8Z,11Z,14Z,17Z)/16:2(9Z,12Z))  (chloroplast)
   Genes: PHATRDRAFT_12884

187. Galactolipid galactosyltransferase(16:1(9Z)/16:1(9Z))
   1,2-Diacyl-3-beta-D-galactosyl-sn-glycerol (n-C16 1) + 1,2-Diacyl-3-O-galactosyl-sn-glycerol(20:5(5Z,8Z,11Z,14Z,17Z)/16:2(9Z,12Z)) -> Digalactosyl-diacylglycerol(n-C16 1) + 1,2-Diacyl-sn-glycerol(20:5(5Z,8Z,11Z,14Z,17Z)/16:2(9Z,12Z))  (chloroplast)
   Genes: PHATRDRAFT_12884

188. Galactolipid galactosyltransferase(18:1(9Z)/16:1(9Z))
   Monogalactosyldiacylglycerol (1-(9Z)-octadecenoyl,2-(9Z)-hexadecenoyl, 18:1(9Z)/16:1(9Z)) + 1,2-Diacyl-3-O-galactosyl-sn-glycerol(20:5(5Z,8Z,11Z,14Z,17Z)/16:2(9Z,12Z)) -> Digalactosyldiacylglycerol (1-(9Z)-octadecenoyl,2-(9Z)-hexadecenoyl, 18:1(9Z)/16:1(9Z)) + 1,2-Diacyl-sn-glycerol(20:5(5Z,8Z,11Z,14Z,17Z)/16:2(9Z,12Z))  (chloroplast)
   Genes: PHATRDRAFT_12884

189. Galactolipid galactosyltransferase(20:5(5Z,8Z,11Z,14Z,17Z)/16:0)
   1,2-Diacyl-3-O-galactosyl-sn-glycerol(20:5(5Z,8Z,11Z,14Z,17Z)/16:0) + 1,2-Diacyl-3-O-galactosyl-sn-glycerol(20:5(5Z,8Z,11Z,14Z,17Z)/16:2(9Z,12Z)) -> Digalactosyl-diacylglycerol(20:5(5Z,8Z,11Z,14Z,17Z)/16:0) + 1,2-Diacyl-sn-glycerol(20:5(5Z,8Z,11Z,14Z,17Z)/16:2(9Z,12Z))  (chloroplast)
   Genes: PHATRDRAFT_12884

190. Galactolipid galactosyltransferase(20:5(5Z,8Z,11Z,14Z,17Z)/16:1(9Z))
   1,2-Diacyl-3-O-galactosyl-sn-glycerol(20:5(5Z,8Z,11Z,14Z,17Z)/16:1(9Z)) + 1,2-Diacyl-3-O-galactosyl-sn-glycerol(20:5(5Z,8Z,11Z,14Z,17Z)/16:2(9Z,12Z)) -> Digalactosyl-diacylglycerol(20:5(5Z,8Z,11Z,14Z,17Z)/16:1(9Z)) + 1,2-Diacyl-sn-glycerol(20:5(5Z,8Z,11Z,14Z,17Z)/16:2(9Z,12Z))  (chloroplast)
   Genes: PHATRDRAFT_12884

191. Galactolipid galactosyltransferase(20:5(5Z,8Z,11Z,14Z,17Z)/16:2(9Z,12Z))
   1,2-Diacyl-3-O-galactosyl-sn-glycerol(16:1(9Z)/16:0) + 1,2-Diacyl-3-O-galactosyl-sn-glycerol(20:5(5Z,8Z,11Z,14Z,17Z)/16:2(9Z,12Z)) -> 1,2-Diacyl-sn-glycerol(16:1(9Z)/16:0) + Digalactosyl-diacylglycerol(20:5(5Z,8Z,11Z,14Z,17Z)/16:2(9Z,12Z))  (chloroplast)
   Genes: PHATRDRAFT_12884

192. Galactolipid galactosyltransferase(20:5(5Z,8Z,11Z,14Z,17Z)/16:2(9Z,12Z))
   1,2-Diacyl-3-beta-D-galactosyl-sn-glycerol (n-C16 1) + 1,2-Diacyl-3-O-galactosyl-sn-glycerol(20:5(5Z,8Z,11Z,14Z,17Z)/16:2(9Z,12Z)) -> 1,2-Diacyl-sn-glycerol (dihexadec-9-enoyl, n-C16:1) + Digalactosyl-diacylglycerol(20:5(5Z,8Z,11Z,14Z,17Z)/16:2(9Z,12Z))  (chloroplast)
   Genes: PHATRDRAFT_12884

193. Galactolipid galactosyltransferase(20:5(5Z,8Z,11Z,14Z,17Z)/16:2(9Z,12Z))
   Monogalactosyldiacylglycerol (1-(9Z)-octadecenoyl,2-(9Z)-hexadecenoyl, 18:1(9Z)/16:1(9Z)) + 1,2-Diacyl-3-O-galactosyl-sn-glycerol(20:5(5Z,8Z,11Z,14Z,17Z)/16:2(9Z,12Z)) -> 1,2-Diacyl-sn-glycerol (1-(9Z)-octadecenoyl,2-(9Z)-hexadecenoyl, 18:1(9Z)/16:1(9Z)) + Digalactosyl-diacylglycerol(20:5(5Z,8Z,11Z,14Z,17Z)/16:2(9Z,12Z))  (chloroplast)
   Genes: PHATRDRAFT_12884

194. Galactolipid galactosyltransferase(20:5(5Z,8Z,11Z,14Z,17Z)/16:2(9Z,12Z))
   1,2-Diacyl-3-O-galactosyl-sn-glycerol(20:5(5Z,8Z,11Z,14Z,17Z)/16:0) + 1,2-Diacyl-3-O-galactosyl-sn-glycerol(20:5(5Z,8Z,11Z,14Z,17Z)/16:2(9Z,12Z)) -> 1,2-Diacyl-sn-glycerol(20:5(5Z,8Z,11Z,14Z,17Z)/16:0) + Digalactosyl-diacylglycerol(20:5(5Z,8Z,11Z,14Z,17Z)/16:2(9Z,12Z))  (chloroplast)
   Genes: PHATRDRAFT_12884